AGORA2 Streptococcus pneumoniae SPN7465: Drug metabolism
Organism: Streptococcus pneumoniae SPN7465
5 reactions and 4 genes.

1. Chloramphenicol Microbiota nitroreduction (CAP_NR)
   Chloramphenicol + H+ + NADPH ⇌ H2O + NADP+ + Nitrosochloramphenicol  (cytosol)
   Genes: 869313.3.101.peg

2. Clonazepam Microbiota nitroreduction (CZP_NR)
   Clonazepam + 3 H+ + 3 NADPH ⇌ 7-Aminoclonazepam + 2 H2O + 3 NADP+  (cytosol)
   Genes: 869313.3.101.peg

3. Cytidine Deaminase (Gemcitabine) (DFDCYTDD)
   Gemcitabine + H2O + H+ → 2,2-Difluorodeoxyuridine + Ammonium  (cytosol)
   Genes: 869313.3.310.peg or 869313.3.771.peg

4. B-Galactosidase (Lactulose), Extracellular (GALASE_LACTLe)
   H2O + Lactulose → D-Fructose + D-Galactose  (extracellular space)
   Genes: 869313.3.131_8.peg

5. Nitrazepam Microbiota nitroreduction (NZP_NR)
   3 H+ + 3 NADPH + Nitrazepam, Benzalin, Neozepam ⇌ 7-Amino Nitrozepam + 2 H2O + 3 NADP+  (cytosol)
   Genes: 869313.3.101.peg